One carbon pool by folate in Phoenicibacter congonensis
Subsystem of 1944646.3 (emmamglass/ProbioticsAndWomensHealth), a genome-scale metabolic model of Phoenicibacter congonensis. It holds 10 reactions and 8 genes.
The model file names no subsystems; reactions are grouped by the subsystem or pathway that their identifiers have in BiGG, VMH, KEGG or MetaCyc, so a group may be only a fragment of its pathway.
Gene identifiers with a prefix, such as cno:NT01CX_1657, appear to be sequence matches in KEGG and can belong to other species.

1. 5-Formyltetrahydrofolate Cyclo-Ligase, EC 6.3.3.2
   5-Formyltetrahydrofolate + ATP => 5-10-Methenyltetrahydrofolate + ADP + Phosphate  (cytosol)
   Genes: cno:NT01CX_1657

2. N2-Formyl-N1-(5-phospho-D-ribosyl)glycinamide formyltransferase, EC 2.1.2.2
   2 H+ + Tetrahydrofolate + N-Formyl-GAR <=> H2O + 5-10-Methenyltetrahydrofolate + GAR  (cytosol)
   Genes: ruj:E5Z56_10070

3. Methenyltetrahydrofolate Cyclohydrolase, EC 3.5.4.9
   H+ + 10-Formyltetrahydrofolate <=> H2O + 5-10-Methenyltetrahydrofolate  (cytosol)
   Genes: byl:A4V09_05500

4. Methylenetetrahydrofolate Dehydrogenase (Nadp+), EC 1.5.1.5
   NADPH + 5-10-Methenyltetrahydrofolate <=> NADP + 5-10-Methylenetetrahydrofolate  (cytosol)
   Genes: byl:A4V09_05500

5. 5-Methyltetrahydrofolate:Nad+ Oxidoreductase, EC 1.5.1.20
   5-10-Methylenetetrahydrofolate + NADH + H+ <=> NAD + 5-Methyltetrahydrofolate  (cytosol)
   Genes: gpa:GPA_07170

6. 5,10-methylenetetrahydrofolate reductase (FADH)-(NADP), EC 1.5.1.20
   NADPH + H+ + 5-10-Methylenetetrahydrofolate <=> NADP + 5-Methyltetrahydrofolate  (cytosol)
   Genes: gpa:GPA_07170

7. 5-Formiminotetrahydrofolate ammonia-lyase (cyclizing), EC 4.3.1.4
   5-Formiminotetrahydrofolate + 2 H+ <=> NH3 + 5-10-Methenyltetrahydrofolate  (cytosol)
   Genes: ttr:Tter_0694

8. 5-Formyltetrahydrofolate:L-glutamate N-formiminotransferase, EC 2.1.2.5
   L-Glutamate + 5-Formyltetrahydrofolate => N-Formyl-L-glutamate + H+ + Tetrahydrofolate  (cytosol)
   Genes: ttr:Tter_0694

9. 10-Formyltetrahydrofolate:L-methionyl-tRNA N-formyltransferase, EC 2.1.2.9
   10-Formyltetrahydrofolate + L-Methionyl-tRNA <=> Tetrahydrofolate + N-Formylmethionyl-tRNA + H+  (cytosol)
   Genes: ele:Elen_1712 or thef:E1B22_08265

10. Formate--Tetrahydrofolate Ligase, EC 6.3.4.3
   ATP + Formate + Tetrahydrofolate <=> ADP + Phosphate + 10-Formyltetrahydrofolate  (cytosol)
   Genes: aeq:AEQU_1614

Genes: ele:Elen_1712, thef:E1B22_08265, aeq:AEQU_1614, gpa:GPA_07170, cno:NT01CX_1657, ruj:E5Z56_10070, byl:A4V09_05500, ttr:Tter_0694